A KEGG organism pathway
Organism: Bifidobacterium catenulatum DSM 16992 = JCM 1194 = LMG 11043 (Prokaryotes > Bacteria > Actinomycetota > Bifidobacterium)
Derived from the reference map by orthology, which does not show that the pathway is active here.
Only part of this genome's gene assignments is listed here.

## Reactions
  1,4-Dihydroxy-2-naphthoate + all-trans-Polyprenyl diphosphate => Demethylmenaquinol. all-trans-Polyprenyl diphosphate + 1,4-Dihydroxy-2-naphthoate <=> Demethylmenaquinol + Diphosphate + CO2 (R10757, EC 2.5.1.74). Catalysed by 1,4-dihydroxy-2-naphthoate polyprenyltransferase: BBCT_0366.

The pathway described above: Ubiquinone and other terpenoid-quinone biosynthesis - Bifidobacterium catenulatum DSM 16992 = JCM 1194 = LMG 11043
KEGG pathway bcat00130
Class: Metabolism > Metabolism of cofactors and vitamins

Ubiquinone (UQ), also called coenzyme Q, and plastoquinone (PQ) are electron carriers in oxidative phosphorylation and photosynthesis, respectively. The quinoid nucleus of ubiquinone is derived from the shikimate pathway; 4-hydroxybenzoate is directly formed from chorismate in bacteria, while it can be formed from either chorismate or tyrosine in yeast. The following biosynthesis of terpenoid moiety involves reactions of prenylation, decarboxylation, and three hydroxylations alternating with three methylations. The order of these reactions are somewhat different between bacteria and yeast. Phylloquinone (vitamin K1), menaquinone (vitamin K2), and tocopherol (vitamin E) are fat-soluble vitamins. Phylloquinone is a compound present in all photosynthetic plants serving as a cofactor for photosystem I-mediated electron transport. Menaquinone is an obligatory component of the electron-transfer pathway in bacteria.
